KBase model GCF_000011385.1: Pantothenate and CoA biosynthesis
Organism: Gloeobacter violaceus PCC 7421
11 reactions and 8 genes.
The model file names no subsystems; reactions are grouped by the subsystem or pathway that their identifiers have in BiGG, VMH, KEGG or MetaCyc, so a group may be only a fragment of its pathway.

reaction | equation | compartment | EC | gene rule | PMID
CoA:apo-[acyl-carrier-protein] pantetheinephosphotransferase | CoA + apo-ACP <-> Adenosine 3-5-bisphosphate + ACP | cytosol | 2.7.8.-, 2.7.8.7 | glr4008 | -
ATP:pantothenate 4'-phosphotransferase | ATP + PAN <-> ADP + H+ + 4-phosphopantothenate | cytosol | 2.7.1.33 | glr2994 | -
(R)-4'-Phosphopantothenate:L-cysteine ligase | CTP + L-Cysteine + 4-phosphopantothenate -> PPi + CMP + 2 H+ + (R)-4'-Phosphopantothenoyl-L-cysteine | cytosol | 6.3.2.5 | glr1548 | -
N-[(R)-4'-Phosphopantothenoyl]-L-cysteine carboxy-lyase | H+ + (R)-4'-Phosphopantothenoyl-L-cysteine -> CO2 + Phosphopantetheine | cytosol | 4.1.1.36 | glr1548 | -
ATP:pantetheine-4'-phosphate adenylyltransferase | ATP + Phosphopantetheine <-> PPi + Dephospho-CoA | cytosol | 2.7.7.3 | glr0847 | -
ATP:dephospho-CoA 3'-phosphotransferase | ATP + Dephospho-CoA -> ADP + CoA + H+ | cytosol | 2.7.1.24 | glr2134 | -
(R)-4'-Phosphopantothenate:L-cysteine ligase | ATP + L-Cysteine + 4-phosphopantothenate -> PPi + AMP + 2 H+ + (R)-4'-Phosphopantothenoyl-L-cysteine | cytosol | 6.3.2.5, 6.3.2.51 | glr1548 | -
(R)-Pantoate:NADP+ 2-oxidoreductase | NADP + Pantoate <-> NADPH + H+ + 2-Dehydropantoate | cytosol | 1.1.1.169 | gvip374 | -
5,10-Methylenetetrahydrofolate:3-methyl-2-oxobutanoate hydroxymethyltransferase | H2O + 3-Methyl-2-oxobutanoate + 5-10-Methylenetetrahydrofolate <-> Tetrahydrofolate + 2-Dehydropantoate | cytosol | 2.1.2.11 | gvip087 | -
2,3-Dihydroxy-3-methylbutanoate:NADP+ oxidoreductase (isomerizing) | NADPH + H+ + ALCTT <-> NADP + 2,3-Dihydroxy-isovalerate | cytosol | 1.1.1.86 | gvip374 | -
2,3-Dihydroxy-3-methylbutanoate hydro-lyase | 2,3-Dihydroxy-isovalerate -> H2O + 3-Methyl-2-oxobutanoate | cytosol | 4.2.1.9 | gvip437 | -